Organism: Rattus norvegicus
Category: Metabolic

Summary
A triglyceride (TG, triacylglycerol, TAG, or triacylglyceride) is an ester derived from glycerol and three fatty acids. Triglycerides are the main constituents of body fat in humans and other animals, as well as vegetable fat. They are also present in the blood to enable the bidirectional transference of adipose fat and blood glucose from the liver, and are a major component of human skin oils (Wikipedia). De novo biosynthesis of triglycerides is also known as the phosphatidic acid pathway, and it is mainly associated with the liver and adipose tissue. All membrane-localized enzymes are coloured dark green in the image. First, dihydroxyacetone phosphate (or glycerone phosphate) from glycolysis is used by the cytosolic enzyme glycerol-3-phosphate dehydrogenase [NAD(+)] to synthesize sn-glycerol 3-phosphate. Second, the mitochondrial outer membrane enzyme glycerol-3-phosphate acyltransferase esterifies an acyl-group to the sn-1 position of sn-glycerol 3-phosphate to form 1-acyl-sn-glycerol 3-phosphate (lysophosphatidic acid or LPA). The next three steps are localized to the endoplasmic reticulum membrane. The enzyme 1-acyl-sn-glycerol-3-phosphate acyltransferase converts LPA into phosphatidic acid (1,2-diacyl-sn-glycerol 3-phosphate) by esterifying an acyl-group to the sn-2 position of the glycerol backbone. Next, magnesium-dependent phosphatidate phosphatase catalyzes the conversion of phosphatidic acid into diacylglycerol. Last, the enzyme diacylglycerol O-acyltransferase synthesizes triacylglycerol from diacylglycerol and a fatty acyl-CoA.

Proteins
Glycerol-3-phosphate dehydrogenase [NAD(+)] (Gpd1l, D3ZAP9); Glycerol-3-phosphate acyltransferase 2, mitochondrial (Gpat2, D3ZI76); 1-acylglycerol-3-phosphate O-acyltransferase 1; Lipin 2; Diacylglycerol O-acyltransferase 1 (Dgat1, Q9ERM3)

Metabolites
Coenzyme A; DG(21:0/12:0/0:0); Dihydroxyacetone phosphate; Glycerol 3-phosphate; Heneicosanoyl-CoA; Hydrogen Ion; Isopentadecanoyl-CoA; LPA(21:0/0:0); Lauroyl-CoA; NAD; NADH; PA(21:0/12:0); Phosphate; TG(21:0/12:0/i-15:0); Water

Reactions
1. NADH + Dihydroxyacetone phosphate + Hydrogen Ion => NAD + Glycerol 3-phosphate; catalyst: Glycerol-3-phosphate dehydrogenase [NAD(+)], cytoplasmic (Gpd1l)
2. Heneicosanoyl-CoA + Glycerol 3-phosphate => Coenzyme A + LPA(21:0/0:0); catalyst: Glycerol-3-phosphate acyltransferase 2, mitochondrial (Gpat2)
3. Transport: LPA(21:0/0:0) [Mitochondrial Outer Membrane] => LPA(21:0/0:0) [Endoplasmic Reticulum Membrane]
4. LPA(21:0/0:0) + Lauroyl-CoA => Coenzyme A + PA(21:0/12:0); catalyst: 1-acylglycerol-3-phosphate O-acyltransferase 1
5. Water + PA(21:0/12:0) => DG(21:0/12:0/0:0) + Phosphate; catalyst: Lipin 2
6. DG(21:0/12:0/0:0) + Isopentadecanoyl-CoA => Coenzyme A + TG(21:0/12:0/i-15:0); catalyst: Diacylglycerol O-acyltransferase (Dgat1)

Linked pathways
Glycolysis via Dihydroxyacetone phosphate

Pathway: De Novo Triacylglycerol Biosynthesis TG(21:0/12:0/i-15:0) (SMP0105738, PW106779)